One subsystem of 1358410.3 (emmamglass/PATHGENN), a genome-scale metabolic model of Campylobacter coli 15-537360: 33 reactions and 28 genes.
The model file names no subsystems; reactions are grouped by the subsystem or pathway that their identifiers have in BiGG, VMH, KEGG or MetaCyc, so a group may be only a fragment of its pathway.
Identifiers like ccq:N149_0229 are KEGG genes, often of other species, which seem to stand in for this genome's matching genes.

1. OPRT, EC 2.4.2.10
   Orotidylic acid + PPi + H+ <=> PRPP + Orotate  (cytosol)
   Genes: ccq:N149_0229

2. UMP diphosphorylase, EC 2.4.2.9
   Uracil + PRPP => PPi + H+ + UMP  (cytosol)
   Genes: ccq:N149_1247

3. Rxnqt-4150, EC 3.1.3.5
   UMP + H2O => Uridine + Phosphate  (cytosol)
   Genes: ccq:N149_0289

4. Ump Kinase, EC 2.7.4.14, 2.7.4.22, 2.7.4.4
   ATP + H+ + UMP <=> ADP + UDP  (cytosol)
   Genes: ccc:G157_05835

5. (S)-dihydroorotate:quinone oxidoreductase, EC 1.3.5.2
   Chinone + S-Dihydroorotate <=> Quinol + Orotate  (cytosol)
   Genes: ccc:G157_04880

6. 5'-Nucleotidase (Dcmp), EC 3.1.3.-, 3.1.3.5
   dCMP + H2O => Deoxycytidine + Phosphate  (cytosol)
   Genes: ccq:N149_0289 or fsa:C5Q98_00870

7. Cytidine-5'-Monophosphate Phosphohydrolase, EC 3.1.3.5, 3.1.3.91
   H2O + CMP => Cytidine + Phosphate  (cytosol)
   Genes: ccq:N149_0289

8. CARBPSYN-RXN, EC 6.3.5.5
   H2O + 2 ATP + L-Glutamine + H2CO3 => 2 ADP + Phosphate + L-Glutamate + 2 H+ + Carbamoylphosphate  (cytosol)
   Genes: ccq:N149_0274 or ccc:G157_01410 or haxi:HAALTHF_04080n

9. ASPCARBTRANS-RXN, EC 2.1.3.2
   Carbamoylphosphate + L-Aspartate => Phosphate + H+ + N-Carbamoyl-L-aspartate  (cytosol)
   Genes: ccc:G157_03430

10. Dihydroorotase, EC 3.5.2.3
   N-Carbamoyl-L-aspartate + H+ <=> S-Dihydroorotate + H2O  (cytosol)
   Genes: ccq:N149_0251 or ccc:G157_02955

11. Cytidine-5'-Monophosphate Phosphoribohydrolase, EC 3.2.2.10
   H2O + CMP <=> Cytosine + alpha-D-Ribose 5-phosphate  (cytosol)
   Genes: cola:DBO93_11300

12. ATP:UDP phosphotransferase, EC 2.7.4.6
   ATP + UDP <=> ADP + UTP  (cytosol)
   Genes: ccc:G157_06975

13. CTP synthase, EC 6.3.4.2
   UTP + H2O + ATP + L-Glutamine => ADP + Phosphate + L-Glutamate + CTP + 2 H+  (cytosol)
   Genes: ccc:G157_00130 or hhm:BN341_18130

14. CTP aminohydrolase, EC 3.5.4.13
   H2O + CTP + H+ <=> NH3 + UTP  (cytosol)
   Genes: ccq:N149_1253

15. Utp:Ammonia Ligase (Adp-Forming), EC 6.3.4.2
   ATP + NH3 + UTP => ADP + Phosphate + CTP + 2 H+  (cytosol)
   Genes: ccc:G157_00130 or hhm:BN341_18130

16. ATP:CDP phosphotransferase, EC 2.7.4.6
   CDP + ATP <=> ADP + CTP  (cytosol)
   Genes: ccc:G157_06975

17. Atp:2'-Deoxy-5-Hydroxymethylcytidine-5'-Diphosphate Phosphotransferase, EC 2.7.4.6
   2'-Deoxy-5-hydroxymethylcytidine-5'-diphosphate + ATP <=> 2'-Deoxy-5-hydroxymethylcytidine-5'-triphosphate + ADP  (cytosol)
   Genes: ccc:G157_06975

18. ODCase, EC 4.1.1.23
   H+ + Orotidylic acid => CO2 + UMP  (cytosol)
   Genes: ccq:N149_0378

19. 3-Hydroxypropionate:Nadp+ Oxidoreductase, EC 1.1.1.-, 1.1.1.298
   Hydracrylic acid + NADP <=> 3-Oxopropanoate + NADPH + H+  (cytosol)
   Genes: ccc:G157_04745

20. Dutp Pyrophosphatase, EC 3.6.1.19, 3.6.1.23
   dUTP + H2O => dUMP + PPi + 2 H+  (cytosol)
   Genes: ccc:G157_01960

21. 5'-Nucleotidase (Dump), EC 3.1.3.5
   H2O + dUMP => Deoxyuridine + Phosphate  (cytosol)
   Genes: ccq:N149_0289 or fsa:C5Q98_00870

22. ATP:deoxyuridine 5'-phosphotransferase, EC 2.7.1.21
   ATP + Deoxyuridine <=> ADP + H+ + dUMP  (cytosol)

23. 5,10-Methylenetetrahydrofolate,Nadph:Dump C-Methyltransferase, EC 2.1.1.148
   5-10-Methylenetetrahydrofolate + dUMP + FADH2 <=> FAD + Tetrahydrofolate + dTMP  (cytosol)
   Genes: ccc:G157_00125

24. 5'-nucleotidase (dTMP), EC 3.1.3.35, 3.1.3.5
   dTMP + H2O => Thymidine + Phosphate  (cytosol)
   Genes: ccq:N149_0289 or fsa:C5Q98_00870

25. Thymidylate Kinase, EC 2.7.4.12, 2.7.4.13, 2.7.4.9
   ATP + H+ + dTMP <=> ADP + dTDP  (cytosol)
   Genes: ccc:G157_05090

26. Dtdp Phosphotransferase, EC 2.7.4.6
   dTDP + ATP <=> TTP + ADP  (cytosol)
   Genes: ccc:G157_06975

27. ATP:dUMP phosphotransferase, EC 2.7.4.4, 2.7.4.9
   ATP + H+ + dUMP <=> ADP + dUDP  (cytosol)
   Genes: ccc:G157_05090

28. Dudp Phosphotransferase, EC 2.7.4.6
   dUDP + ATP <=> ADP + dUTP  (cytosol)
   Genes: ccc:G157_06975

29. Dctp Deaminase, EC 3.5.4.13
   dCTP + H2O + H+ <=> NH3 + dUTP  (cytosol)
   Genes: ccq:N149_1253

30. 2'-Deoxyuridine 5'-diphosphate:oxidized-thioredoxin, EC 1.17.4.1
   UDP + trdrd <=> H2O + dUDP + trdox  (cytosol)
   Genes: ccc:G157_07550 or ccc:G157_00115

31. Thioredoxin Reductase (Nadph), EC 1.6.4.5, 1.8.1.9
   trdox + NADPH + H+ <=> trdrd + NADP  (cytosol)
   Genes: ccc:G157_07695 or bbev:BBEV_2608 or tsm:ASU32_13775 or ccc:G157_05895

32. 2'-Deoxycytidine diphosphate:oxidized-thioredoxin 2'-oxidoreductase, EC 1.17.4.1
   CDP + trdrd <=> H2O + dCDP + trdox  (cytosol)
   Genes: ccc:G157_07550 or ccc:G157_00115

33. Dcdp Phosphotransferase, EC 2.7.4.6
   dCDP + ATP <=> ADP + dCTP  (cytosol)
   Genes: ccc:G157_06975

Genes: ccc:G157_01960, ccq:N149_0251, ccc:G157_02955, ccq:N149_0229, ccc:G157_00130, hhm:BN341_18130, ccq:N149_0289, fsa:C5Q98_00870, ccc:G157_03430, ccq:N149_1253, ccq:N149_0274, ccc:G157_01410, haxi:HAALTHF_04080n, ccc:G157_07695, bbev:BBEV_2608, tsm:ASU32_13775, ccc:G157_05895, ccc:G157_05835, ccq:N149_1247, cola:DBO93_11300, ccc:G157_06975, ccc:G157_07550, ccc:G157_00115, ccc:G157_04880, ccc:G157_00125, ccq:N149_0378, ccc:G157_05090, ccc:G157_04745

Subsystem: Pyrimidine metabolism